One subsystem of Pseudomonas_SEED_model (Waschina/gapseqEval), a genome-scale metabolic model of an organism or community that the file does not name: 3 reactions and 3 genes.
The model file names no subsystems; reactions are grouped by the subsystem or pathway that their identifiers have in BiGG, VMH, KEGG or MetaCyc, so a group may be only a fragment of its pathway.

1. rxn03921, EC 1.2.1.-
   H2O + NAD + 1-Hydroxy-2-naphthaldehyde <-> NADH + 2 H+ + 1-Hydroxy-2-naphthoate  (cytosol_0)
   Genes: 6666666.524384.peg.3505 or 6666666.524384.peg.3304

2. benzene 1 4 dicarboxylate NADH oxygen oxidoreductase 1 2 hydroxylating, EC 1.14.12.15
   NADH + O2 + H+ + Terephthalate <-> NAD + Terephthalate-1,2-cis-dihydrodiol  (cytosol_0)
   Genes: 6666666.524384.peg.2817

3. 2 formylbenzoate NAD plus oxidoreductase, EC 1.2.1.78
   H2O + NAD + o-Formylbenzoic acid <-> NADH + 2 H+ + Phthalate  (cytosol_0)
   Genes: 6666666.524384.peg.3505 or 6666666.524384.peg.3304

Subsystem: Polycyclic aromatic hydrocarbon degradation